Methane metabolism in Salmonella enterica subsp enterica serovar Agona str 14 E 05
Subsystem of AGORA2 Salmonella enterica subsp enterica serovar Agona str 14 E 05, a genome-scale metabolic model of Salmonella enterica subsp enterica serovar Agona str 14 E 05, version 2.01. It holds 5 reactions and 6 genes.

1. 6-phospho-3-hexuloisomerase, EC 5.3.1.27
   D-arabino-6-Phospho-hex-3-ulose ⇌ D-Fructose 6-phosphate  (cytosol)
   Genes: SA14_RS24985 or (SA14_RS13000 or WP_001149561.1)

2. alpha,beta-Dihydroxyethyl-TPP:formaldehyde glycolaldehydetransferase
   alpha,beta-Dihydroxyethyl-ThDP + formaldehyde ⇌ glycerone + H+ + Thiamine diphosphate  (cytosol)
   Genes: WP_000006778.1

3. D-Xylulose-5-phosphate:formaldehyde glycolaldehydetransferase
   formaldehyde + D-xylulose 5-phosphate(2-) ⇌ glycerone + Glyceraldehyde 3-phosphate  (cytosol)
   Genes: WP_000006778.1

4. formaldehyde dehydrogenase, EC 1.1.1, 1.1.1.284
   hydroxymethylglutathione + NAD+ ⇌ S-formylglutathionate(1-) + H+ + NADH  (cytosol)
   Genes: SA14_RS19450

5. S-(hydroxymethyl)glutathione:NADP+ oxidoreductase, EC 1.1.1.284
   S-(hydroxymethyl)glutathione(1-) + NADP+ ⇌ S-formylglutathionate(1-) + H+ + NADPH  (cytosol)
   Genes: WP_000646110.1 or SA14_RS19450